Glyoxylate and dicarboxylate metabolism in Limosilactobacillus fermentum
Subsystem of Lactobacillus fermentum strain NCDC 400 (Tjmoutinho/Lactobacillus), a genome-scale metabolic model of Limosilactobacillus fermentum. It holds 4 reactions and 5 genes.
The model file names no subsystems; reactions are grouped by the subsystem or pathway that their identifiers have in BiGG, VMH, KEGG or MetaCyc, so a group may be only a fragment of its pathway.

1. Glycolate:NADP+ oxidoreductase, EC 1.1.1.26, 1.1.1.79
   NADP + Glycolate ⇌ NADPH + Glyoxalate + H+  (cytosol)
   Genes: (1613_._168_._peg_._1424 or 1613_._168_._peg_._1425) and (1613_._168_._peg_._1424 or 1613_._168_._peg_._1425)

2. Glycolate:NAD+ oxidoreductase, EC 1.1.1.26, 1.1.1.29, 1.1.99.14
   NAD + Glycolate ⇌ NADH + Glyoxalate + H+  (cytosol)
   Genes: ((1613_._168_._peg_._1424 or 1613_._168_._peg_._1425) and (1613_._168_._peg_._1424 or 1613_._168_._peg_._1425)) or (1613_._168_._peg_._1424 or 1613_._168_._peg_._1425)

3. glycine synthase, EC 1.4.4.2, 1.8.1.4, 2.1.2.10
   NAD + Glycine + Tetrahydrofolate ⇌ NADH + CO2 + NH3 + 5-10-Methylenetetrahydrofolate  (cytosol)
   Genes: 1613_._168_._peg_._625

4. hydroxypyruvate carboxy-lyase (glycolaldehyde-forming), EC 4.1.1.40
   H+ + Hydroxypyruvate ⇌ CO2 + Glycolaldehyde  (cytosol)
   Genes: 1613_._168_._peg_._1905 or 1613_._168_._peg_._1906